Model Exported from COBRA Toolbox (emilpaulitz/PCM): MetaCyc:pentose phosphate pathway (non-oxidative branch) I
Organism: an organism or community that the file does not name
3 reactions and 7 genes.

1. D-Ribulose-5-phosphate 3-epimerase (R01529), EC 5.1.3.1
   Ribulose 5-phosphate <=> Xylulose 5-phosphate  (chloroplast)
   Genes: LOC4331761 or lcl_NC_029258.1_prot_XP_015630737.1_772

2. D-Fructose 6-phosphate:D-glyceraldehyde-3-phosphate glycolaldehyde transferase (R01067), EC 2.2.1.1
   D-Fructose 6-phosphate + Glyceraldehyde 3-phosphate <=> 2 H+, proton + Xylulose 5-phosphate + Erythrose 4-phosphate  (chloroplast)
   Genes: LOC4335330 or LOC4340025 or lcl_NC_029261.1_prot_XP_015643207.1_304

3. sedoheptulose-7-phosphate:D-glyceraldehyde-3-phosphate glyceronetransferase (R08575), EC 2.2.1.2
   2 H+, proton + Glyceraldehyde 3-phosphate + Sedoheptulose 7-phosphate <=> D-Fructose 6-phosphate + Erythrose 4-phosphate  (chloroplast)
   Genes: LOC4327239 or lcl_NC_029256.1_prot_XP_015617463.1_5381

Genes: LOC4335330, LOC4340025, lcl_NC_029261.1_prot_XP_015643207.1_304, LOC4331761, lcl_NC_029258.1_prot_XP_015630737.1_772, LOC4327239, lcl_NC_029256.1_prot_XP_015617463.1_5381